One subsystem of filtered-Reactions.tbl (DriesClose/Validation-PaRMMoSaHN), a genome-scale metabolic model of an organism or community that the file does not name: 8 reactions and 8 genes.

reaction | equation | compartment | EC | gene rule | PMID
Phosphoenolpyruvate:UDP-N-acetyl-D-glucosamine 1-carboxyvinyl-transferase | Phosphoenolpyruvate + UDP-N-acetylglucosamine → Phosphate + UDP-N-acetylglucosamine enolpyruvate | cytosol | 2.5.1.7 | EGBHEG_11655 or EGBHEG_24780 | -
UDP-N-acetylmuramate:NADP+ oxidoreductase | H+ + NADH + UDP-N-acetylglucosamine enolpyruvate → NAD + UDP-MurNAc | cytosol | 1.3.1.98, 1.1.1.158 | EGBHEG_06815 | -
UDP-N-acetylmuramate:L-alanine ligase (ADP-forming) | ATP + L-Alanine + UDP-MurNAc → Phosphate + H+ + ADP + UDP-N-acetylmuramoyl-L-alanine | cytosol | 6.3.2.8 | EGBHEG_22760 | -
UDP-N-acetylmuramoyl-L-alanine:D-glutamate ligase(ADP-forming) | ATP + D-Glutamate + UDP-N-acetylmuramoyl-L-alanine → Phosphate + H+ + ADP + UDP-N-acetylmuramoyl-L-alanyl-D-glutamate | cytosol | 6.3.2.9 | EGBHEG_22550 | -
UDP-N-acetylmuramoyl-L-alanyl-D-glutamate:(L)-meso-2,6-diaminoheptanedioate gamma-ligase (ADP-forming) | ATP + meso-2,6-Diaminopimelate + UDP-N-acetylmuramoyl-L-alanyl-D-glutamate → Phosphate + H+ + ADP + UDP-N-acetylmuramoyl-L-alanyl-D-gamma-glutamyl-meso-2-6-diaminopimelate | cytosol | 6.3.2.13 | EGBHEG_20235 or EGBHEG_21810 | -
UDP-N-acetylmuramoyl-L-alanyl-D-glutamyl-meso-2,6-diaminoheptanedioate:D-alanyl-D-alanine ligase(ADP-forming) | ATP + UDP-N-acetylmuramoyl-L-alanyl-D-gamma-glutamyl-meso-2-6-diaminopimelate + Ala-Ala → Phosphate + H+ + ADP + UDP-N-acetylmuramoyl-L-alanyl-D-glutamyl-6-carboxy-L-lysyl-D-alanyl- D-alanine | cytosol | 6.3.2.10 | EGBHEG_21815 | -
UDP-N-acetylmuramate:NADP+ oxidoreductase | H+ + NADPH + UDP-N-acetylglucosamine enolpyruvate → NADP + UDP-MurNAc | cytosol | 1.3.1.98, 1.1.1.158 | EGBHEG_06815 | -
UDP-N-acetylmuramoyl-L-alanyl-D-glutamyl-L-lysine:alanyl-D-alanine ligase (ADP-forming) | ATP + Ala-Ala + UDP-N-acetylmuramoyl-L-alanyl-D-glutamyl-L-lysine → Phosphate + H+ + ADP + UDP-N-acetylmuramoyl-L-alanyl-D-glutamyl-L-lysyl-D-alanyl-D-alanine | cytosol | 6.3.2.10 | EGBHEG_21815 | -

Subsystem: UDP-N-acetylmuramoyl-pentapeptide biosynthesis I (meso-diaminopimelate containing)